One subsystem of Path2Models BMID000000142528, a genome-scale metabolic model of Streptococcus suis (strain JS14): 2 reactions and 1 gene.
The model assigns no subsystems; reactions are grouped by the KEGG pathway of their KEGG reaction, so a group may be only a fragment of its pathway. Arrows are two-way because the pipeline did not curate directions.

1. retinol:NAD+ oxidoreductase, EC 1.1.1.1, 1.1.1.105
   H(+) + NADH(2-) + retinal <-> all-trans-retinol + NAD(+)  (intracellular)
   Genes: SSUJS14_0266

2. retinol: NADP+ oxidoreductase, EC 1.1.1.-, 1.1.1.105, 1.1.1.300
   H(+) + retinal + NADPH <-> all-trans-retinol + NADP(+)  (intracellular)
   Genes: SSUJS14_0266

Subsystem: Retinol metabolism